Cardiolipin Biosynthesis CL(15:0/i-16:0/19:0/a-25:0) (SMP0205196)

Organism: Homo sapiens
Category: Metabolic

Description
Cardiolipin (CL) is an important component of the inner mitochondrial membrane where it constitutes about 20% of the total lipid composition. It is essential for the optimal function of numerous enzymes that are involved in mitochondrial energy metabolism (Wikipedia). Cardiolipin biosynthesis occurs mainly in the mitochondria, but there also exists an alternative synthesis route for CDP-diacylglycerol that takes place in the endoplasmic reticulum. This second route may supplement this pathway. All membrane-localized enzymes are coloured dark green in the image. First, dihydroxyacetone phosphate (or glycerone phosphate) from glycolysis is used by the cytosolic enzyme glycerol-3-phosphate dehydrogenase [NAD(+)] to synthesize sn-glycerol 3-phosphate. Second, the mitochondrial outer membrane enzyme glycerol-3-phosphate acyltransferase esterifies an acyl-group to the sn-1 position of sn-glycerol 3-phosphate to form 1-acyl-sn-glycerol 3-phosphate (lysophosphatidic acid or LPA). Third, the enzyme 1-acyl-sn-glycerol-3-phosphate acyltransferase converts LPA into phosphatidic acid (PA or 1,2-diacyl-sn-glycerol 3-phosphate) by esterifying an acyl-group to the sn-2 position of the glycerol backbone. PA is then transferred to the inner mitochondrial membrane to continue cardiolipin synthesis. Fourth, magnesium-dependent phosphatidate cytidylyltransferase catalyzes the conversion of PA into CDP-diacylglycerol. Fifth, CDP-diacylglycerol--glycerol-3-phosphate 3-phosphatidyltransferase synthesizes phosphatidylglycerophosphate (PGP). Sixth, phosphatidylglycerophosphatase and protein-tyrosine phosphatase dephosphorylates PGP to form phosphatidylglycerol (PG). Last, cardiolipin synthase catalyzes the synthesis of cardiolipin by transferring a phosphatidyl group from a second CDP-diacylglycerol to PG. It requires a divalent metal cation cofactor.

References
PMID 16678169, PMID 21173190, PMID 22409430, PMID 16460752, PMID 24549054, PMID 7772607, PMID 14702039, PMID 17974005